1382922.3 (emmamglass/PATHGENN): Nitrogen metabolism
Organism: Helicobacter pylori oki128
4 reactions and 7 genes.
The model file names no subsystems; reactions are grouped by the subsystem or pathway that their identifiers have in BiGG, VMH, KEGG or MetaCyc, so a group may be only a fragment of its pathway.
Gene identifiers with a prefix, such as mvu:Metvu_0884, appear to be sequence matches in KEGG and can belong to other species.

1. reduced ferredoxin:dinitrogen oxidoreductase (ATP-hydrolysing) (rxn06874_c), EC 1.18.6.1
   N2 + 8 Reducedferredoxin + 16 H2O + 16 ATP ⇌ 8 Oxidizedferredoxin + H2 + 16 ADP + 16 Phosphate + 2 NH3 + 6 H+  (cytosol)
   Genes: mvu:Metvu_0884 or cfm:BJL90_12460

2. ATP:carbamate phosphotransferase (rxn01016_c), EC 2.7.2.2
   Carbamate + ATP ⇌ ADP + Carbamoylphosphate  (cytosol)
   Genes: haxi:HAALTHF_04080n or hpyd:HPOKI128_05950 or hpyd:HPOKI128_04400

3. ethylnitronate:oxygen 2-oxidoreductase (nitrite-forming) (rxn14250_c), EC 1.13.12.16
   Ethylnitronate + FMNH2 + O2 + H+ ⇌ H2O + FMN + Acetaldehyde + Nitrite  (cytosol)
   Genes: hpyd:HPOKI128_03690

4. ammonium-hydroxide:NADP+ oxidoreductase (rxn14028_c), EC 1.7.1.4
   Nitrite + 3 NADH + 4 H+ → NH4OH + H2O + 3 NAD  (cytosol)
   Genes: pca:Pcar_2879